A KEGG organism pathway
Organism: Nitratidesulfovibrio vulgaris Hildenborough (Prokaryotes > Bacteria > Thermodesulfobacteriota > Nitratidesulfovibrio)
Projected from a reference pathway through KEGG orthologs, so not all of it need apply to this organism.

[Genes]
  htpG (DVU_2643): heat shock protein HtpG [K04079]
  DVU_tRNA-Met-1: tRNA-Met [K14230]
  DVU_tRNA-Met-2: tRNA-Met [K14230]
  DVU_tRNA-Met-3: tRNA-Met [K14230]
  DVU_tRNA-Met-4: tRNA-Met [K14230]
  dnaK (DVU_0811): dnaK protein [K04043]
  groEL (DVU_1976): chaperonin, 60 kDa [K04077; EC 5.6.1.7]

This pathway is Integrated stress response (ISR) signaling pathway - Nitratidesulfovibrio vulgaris Hildenborough.
KEGG pathway dvu04156
Class: Cellular Processes > Cell growth and death
